One subsystem of Model Exported from COBRA Toolbox (hongzhonglu/yeast_GEM_multi_omics_analysis), a genome-scale metabolic model of Saccharomyces cerevisiae S288C: 15 reactions and 20 genes.

1. deoxyribokinase
   2-deoxy-D-ribose + ATP → 2-deoxy-D-ribose 5-phosphate + ADP + H+  (cytoplasm)
   Genes: RBK1 [YCR036W]

2. phosphoglucomutase
   D-glucose 6-phosphate ⇌ D-glucose 1-phosphate  (cytoplasm)
   Genes: PGM2 [YMR105C] or PGM1 [YKL127W]

3. phosphopentomutase
   alpha-D-ribose 1-phosphate(2-) ⇌ ribose-5-phosphate  (cytoplasm)
   Genes: PGM1 [YKL127W] or PGM2 [YMR105C] or PRM15 [YMR278W]

4. phosphoribosylpyrophosphate synthetase
   ATP + ribose-5-phosphate → AMP + H+ + PRPP  (cytoplasm)
   Genes: (PRS1 [YKL181W] and PRS2 [YER099C]) or (PRS1 [YKL181W] and PRS3 [YHL011C]) or (PRS1 [YKL181W] and PRS4 [YBL068W]) or (PRS2 [YER099C] and PRS5 [YOL061W]) or (PRS4 [YBL068W] and PRS5 [YOL061W])

5. ribose-5-phosphate isomerase
   D-ribulose 5-phosphate ⇌ ribose-5-phosphate  (cytoplasm)
   Genes: RKI1 [YOR095C]

6. transketolase 1
   D-xylulose 5-phosphate + ribose-5-phosphate ⇌ glyceraldehyde 3-phosphate + sedoheptulose 7-phosphate  (cytoplasm)
   Genes: TKL2 [YBR117C] or TKL1 [YPR074C]

7. transaldolase
   glyceraldehyde 3-phosphate + sedoheptulose 7-phosphate ⇌ D-erythrose 4-phosphate + D-fructose 6-phosphate  (cytoplasm)
   Genes: NQM1 [YGR043C] or TAL1 [YLR354C]

8. transketolase 2
   D-erythrose 4-phosphate + D-xylulose 5-phosphate ⇌ D-fructose 6-phosphate + glyceraldehyde 3-phosphate  (cytoplasm)
   Genes: TKL2 [YBR117C] or TKL1 [YPR074C]

9. ribokinase
   ATP + D-ribose → ADP + H+ + ribose-5-phosphate  (cytoplasm)
   Genes: RBK1 [YCR036W]
   Note: KEGG ID curated (PR #220)

10. D-Gluconate:NADP+ 5-oxidoreductase
   H+ + NADPH + 5-dehydro-D-gluconate → NADP(+) + D-gluconate  (cytoplasm)

11. glucose 6-phosphate dehydrogenase
   D-glucose 6-phosphate + NADP(+) → 6-O-phosphono-D-glucono-1,5-lactone + H+ + NADPH  (cytoplasm)
   Genes: ZWF1 [YNL241C]

12. 6-phosphogluconolactonase
   6-O-phosphono-D-glucono-1,5-lactone + H2O → 6-phospho-D-gluconate + H+  (cytoplasm)
   Genes: SOL4 [YGR248W] or SOL3 [YHR163W]

13. phosphogluconate dehydrogenase
   6-phospho-D-gluconate + NADP(+) → CO2 + D-ribulose 5-phosphate + NADPH  (cytoplasm)
   Genes: GND2 [YGR256W] or GND1 [YHR183W]

14. ribulose 5-phosphate 3-epimerase
   D-ribulose 5-phosphate ⇌ D-xylulose 5-phosphate  (cytoplasm)
   Genes: RPE1 [YJL121C]

15. 6-phosphogluconate phosphatase
   6-phospho-D-gluconate + H2O → phosphate + D-gluconate  (cytoplasm)
   Note: metabolites observed in metabolomics data (PR #156) | model.S(610,3928) curated (PR #222)

Subsystem: Pentose phosphate pathway